Protein modification in Homo sapiens
Subsystem of blankName (saracardoso/Metabolic_Models), a genome-scale metabolic model of Homo sapiens. It holds 8 reactions and 205 genes.

- [protein]-omega-N-(ADP-D-ribosyl)-L-arginine + H2O => [protein]-L-arginine + ADP-ribose in the cytosol. MAR07624 (EC 3.2.2.19), encoded by ADPRH.
- [protein]-L-arginine + H2O => [protein]-L-citrulline + NH4+ in the cytosol. MAR07622 (EC 3.5.3.15), encoded by PADI2 or PADI3 or PADI1 or PADI4 or PADI6. Closed in the default model.
- [protein]-L-citrulline + H2O => [protein] + citrulline in the cytosol. MAR09735, no gene assigned. Closed in the default model.
- [protein] + asparagine => [protein]-L-asparagine + H2O in the cytosol. MAR07282, no gene assigned. Closed in the default model.
- [protein] + arginine => [protein]-L-arginine + H2O in the cytosol. MAR07621, no gene assigned.
- H2O + N(omega)-(ADP-D-ribosyl)-L-arginine => ADP-ribose + arginine in the cytosol. MAR07626 (EC 3.2.2.19), encoded by ADPRH.
- [protein]-L-tyrosine + ATP => [protein]-tyrosine-phosphate + ADP + H+ in the cytosol. MAR07617 (EC 2.7.10.1, 2.7.10.2, 2.7.12.1, 2.7.12.2), encoded by (ERBB2 and EGFR) or (MAP2K2 and MAP2K1) or (PTK2B and EPHA1 and LCK) or (FLT4 and KDR) or FGR or MATK or DYRK4 or BTK or FYN or CLK1 or INSRR or MUSK or MAP2K3 or EPHA3 or ROS1 or STYK1 or TNK2 or LTK or ERBB3 or MAP2K4 or TIE1 or FGFR2 or FGFR3 or TESK2 or EPHA8 or TXK or MAP2K7 or FGFR1 or EPHA6 or TYRO3 or JAK2 or ABL1 or PTK6 or HCK or BMX or FLT1 or CSK or DYRK1B or TYK2 or JAK3 or MET or EPHB6 or TESK1 or MAP2K6 or FRK or PTK7 or TTK or CLK4 or ITK or PDGFRB or ZAP70 or EPHA4 or TEK or FLT3 or SRMS or DYRK2 or EPHB2 or PDGFRA or EPHA7 or TEC or BLK or MAP2K5 or IGF1R or NTRK3 or LMTK3 or EPHA2 or ABL2 or DYRK3 or EPHA5 or NTRK2 or FER or MERTK or EPHB1 or KIT or DYRK1A or FGFR4 or JAK1 or DDR2 or RYK or MST1R or LMTK2 or SYK or RET or AXL or SPRYD3 or PBK or ROR2 or PTK2 or ALK or INSR or PEAK1 or TNK1 or YES1 or CLK2 or ERBB4 or CLK3 or FES or CSF1R or EPHB3 or EPHA10 or ROR1 or EPHB4 or SRC or NTRK1 or DDR1 or INSL3 or LYN or PRAG1. Closed in the default model.
- [protein]-tyrosine-phosphate + H2O => [protein]-L-tyrosine + Pi in the cytosol. MAR07618 (EC 3.1.3.48), encoded by PTPRN or PTPRU or EYA2 or PTPN3 or PTPN21 or PTPN18 or PTPN23 or CDC14A or DUSP13B or PTPRH or PTPRC or CDC14B or DUSP12 or SSH1 or PTPN4 or MTMR3 or CDKN3 or CDC25B or EYA1 or PTPRS or PTPRZ1 or DUSP3 or PTPMT1 or PTPN5 or DUSP16 or PTPN6 or PTP4A1 or EYA4 or EPM2A or DUSP22 or DNAJC6 or DUSP1 or DUSP4 or PTPRB or PTPN12 or STYXL1 or DUSP9 or PTPRE or PTPRA or DUSP26 or PTPN22 or DUSP5 or DUSP6 or SSH2 or PTPRF or DUSP10 or ACP1 or PTPN7 or DUSP11 or PTPRG or PTPRJ or DUSP15 or PTPRO or PTPN14 or PTPRK or PTPRR or PTPRD or PTPRN2 or DUSP2 or PTPDC1 or EYA3 or CDC25C or DUSP23 or DUSP19 or PTPN13 or CDC25A or DUSP7 or DUSP18 or PTPN9 or FRMPD2 or SSH3 or PTPRM or PTPN2 or PTPN11 or PTP4A2 or PTP4A3 or DUSP8 or DUSP28 or DUSP29 or DUSP21 or PTPRT or PTPN1 or STYXL2 or CHMP4A or TPTE or DUSP14. Closed in the default model.

Genes: ERBB2, EGFR, MAP2K2, MAP2K1, PTK2B, EPHA1, LCK, FLT4, KDR, FGR, MATK, DYRK4, BTK, FYN, CLK1, INSRR, MUSK, MAP2K3, EPHA3, ROS1, STYK1, TNK2, LTK, ERBB3, MAP2K4, TIE1, FGFR2, FGFR3, TESK2, EPHA8, TXK, MAP2K7, FGFR1, EPHA6, TYRO3, JAK2, ABL1, PTK6, HCK, BMX, FLT1, CSK, DYRK1B, TYK2, JAK3, MET, EPHB6, TESK1, MAP2K6, FRK, PTK7, TTK, CLK4, ITK, PDGFRB, ZAP70, EPHA4, TEK, FLT3, SRMS, DYRK2, EPHB2, PDGFRA, EPHA7, TEC, BLK, MAP2K5, IGF1R, NTRK3, LMTK3, EPHA2, ABL2, DYRK3, EPHA5, NTRK2, FER, MERTK, EPHB1, KIT, DYRK1A, FGFR4, JAK1, DDR2, RYK, MST1R, LMTK2, SYK, RET, AXL, SPRYD3, PBK, ROR2, PTK2, ALK, INSR, PEAK1, TNK1, YES1, CLK2, ERBB4, CLK3, FES, CSF1R, EPHB3, EPHA10, ROR1, EPHB4, SRC, NTRK1, DDR1, INSL3, LYN, PRAG1, PTPRN, PTPRU, EYA2, PTPN3, PTPN21, PTPN18, PTPN23, CDC14A, DUSP13B, PTPRH, PTPRC, CDC14B, DUSP12, SSH1, PTPN4, MTMR3, CDKN3, CDC25B, EYA1, PTPRS, PTPRZ1, DUSP3, PTPMT1, PTPN5, DUSP16, PTPN6, PTP4A1, EYA4, EPM2A, DUSP22, DNAJC6, DUSP1, DUSP4, PTPRB, PTPN12, STYXL1, DUSP9, PTPRE, PTPRA, DUSP26, PTPN22, DUSP5, DUSP6, SSH2, PTPRF, DUSP10, ACP1, PTPN7, DUSP11, PTPRG, PTPRJ, DUSP15, PTPRO, PTPN14, PTPRK, PTPRR, PTPRD, PTPRN2, DUSP2, PTPDC1, EYA3, CDC25C, DUSP23, DUSP19, PTPN13, CDC25A, DUSP7, DUSP18, PTPN9, FRMPD2, SSH3, PTPRM, PTPN2, PTPN11, PTP4A2, PTP4A3, DUSP8, DUSP28, DUSP29, DUSP21, PTPRT, PTPN1, STYXL2, CHMP4A, TPTE, DUSP14, PADI2, PADI3, PADI1, PADI4, PADI6, ADPRH